Citric acid cycle in Lachnoclostridium nov ERR1203939
Subsystem of AGORA2 Lachnoclostridium nov ERR1203939, a genome-scale metabolic model of Lachnoclostridium nov ERR1203939, version 2.01. It holds 8 reactions and 6 genes.
Reactions are grouped by the subsystem they have in other AGORA2 strains.

1. Oxaloacetate synthase, reversible, EC 2.3.3.1, 2.3.3.3, 4.1.3.7
   Citrate + CoA + H+ ⇌ Acetyl-CoA + H2O + Oxaloacetate  (cytoplasm)
   Genes: ERR1203939.contigs.RAST.CDS.328

2. phosphoenolpyruvate carboxykinase, EC 4.1.1.49
   ATP + Oxaloacetate ⇌ ADP + CO2 + Phosphoenolpyruvate  (cytoplasm)
   Genes: ERR1203939.contigs.RAST.CDS.815

3. fumarate reductase, EC 1.3.99.1
   Fumarate + Menaquinol 8 → Menaquinone 8 + Succinate  (cytoplasm)
   Genes: unknown gene and (ERR1203939.contigs.RAST.CDS.1571 or ERR1203939.contigs.RAST.CDS.1908) and unknown genes

4. succinate dehydrogenase, EC 1.3.5.2
   FAD + Succinate ⇌ FADH2 + Fumarate  (cytoplasm)
   Genes: ERR1203939.contigs.RAST.CDS.1908 or ERR1203939.contigs.RAST.CDS.1571

5. fumarate reductase, EC 1.3.99.1
   2-Demethylmenaquinol 8 + Fumarate → 2-Demethylmenaquinone 8 + Succinate  (cytoplasm)
   Genes: unknown genes and (ERR1203939.contigs.RAST.CDS.1908 or ERR1203939.contigs.RAST.CDS.1571) and unknown genes

6. succinate dehydrogenase (irreversible), EC 1.3.5.2
   Ubiquinone-8 + Succinate → Fumarate + Ubiquinol-8  (cytoplasm)
   Genes: unknown genes and (ERR1203939.contigs.RAST.CDS.1571 or ERR1203939.contigs.RAST.CDS.1908) and unknown genes

7. fumarate reductase, EC 1.3.99.1
   Fumarate + Ubiquinol-8 → Ubiquinone-8 + Succinate  (cytoplasm)

8. Fumarase, EC 4.2.1.2
   Fumarate + H2O ⇌ L-malate  (cytoplasm)
   Genes: ERR1203939.contigs.RAST.CDS.3357 or ERR1203939.contigs.RAST.CDS.3356

Genes: ERR1203939.contigs.RAST.CDS.1571, ERR1203939.contigs.RAST.CDS.1908, ERR1203939.contigs.RAST.CDS.3357, ERR1203939.contigs.RAST.CDS.3356, ERR1203939.contigs.RAST.CDS.328, ERR1203939.contigs.RAST.CDS.815